A KEGG organism pathway
Organism: Burkholderia pseudomallei MSHR146 (Prokaryotes > Bacteria > Betaproteobacteria > Burkholderia)
Derived from the reference map by orthology, which does not show that the pathway is active here.

## Reactions
D-Glucose 1-phosphate => dTDP-glucose. dTTP + D-Glucose 1-phosphate <=> Diphosphate + dTDP-glucose (R02328, EC 2.7.7.24). Catalysed by glucose-1-phosphate thymidylyltransferase: rfbA (BBN_756).
dTDP-glucose => dTDP-4-oxo-6-deoxy-D-glucose. dTDP-glucose <=> dTDP-4-oxo-6-deoxy-D-glucose + H2O (R06513, EC 4.2.1.46). Catalysed by dTDP-glucose 4,6-dehydratase: rfbB (BBN_755).

The pathway described above: Acarbose and validamycin biosynthesis - Burkholderia pseudomallei MSHR146
KEGG pathway bpsu00525
Class: Metabolism > Biosynthesis of other secondary metabolites
